Biosynthesis of cofactors - Chitinibacter bivalviorum (part 1 of 2)
KEGG pathway chiz01240
Organism: Chitinibacter bivalviorum (Prokaryotes > Bacteria > Betaproteobacteria > Chitinibacter)
Derived from the reference map by orthology, which does not show that the pathway is active here.
Class: Pathway map

Heme biosynthesis, plants and bacteria, glutamate => heme (module M00121, complete in this genome):
1. L-Glutamate => L-Glutamyl-tRNA(Glu). tRNA(Glu) + L-Glutamate + ATP <=> L-Glutamyl-tRNA(Glu) + Diphosphate + AMP (R05578, EC 6.1.1.17). Catalysed by glutamyl-tRNA synthetase: gltX (HQ393_09710).
2. L-Glutamyl-tRNA(Glu) => (S)-4-Amino-5-oxopentanoate. L-Glutamyl-tRNA(Glu) + NADPH + H+ <=> (S)-4-Amino-5-oxopentanoate + tRNA(Glu) + NADP+ (R04109, EC 1.2.1.70). Catalysed by glutamyl-tRNA reductase: HQ393_11195.
3. (S)-4-Amino-5-oxopentanoate => 5-Aminolevulinate. 5-Aminolevulinate <=> (S)-4-Amino-5-oxopentanoate (R02272, EC 5.4.3.8). Catalysed by glutamate-1-semialdehyde 2,1-aminomutase: hemL (HQ393_13635).
4. 5-Aminolevulinate => Porphobilinogen. 2 5-Aminolevulinate <=> Porphobilinogen + 2 H2O (R00036, EC 4.2.1.24). Catalysed by porphobilinogen synthase: hemB (HQ393_11825).
5. Porphobilinogen => Hydroxymethylbilane. 4 Porphobilinogen + H2O <=> Hydroxymethylbilane + 4 Ammonia (R00084, EC 2.5.1.61). Catalysed by hydroxymethylbilane synthase: hemC (HQ393_13830).
6. Hydroxymethylbilane => Uroporphyrinogen III. Hydroxymethylbilane <=> Uroporphyrinogen III + H2O (R03165, EC 4.2.1.75). Catalysed by uroporphyrinogen-III synthase: HQ393_13825.
7. Uroporphyrinogen III => Coproporphyrinogen III. Uroporphyrinogen III <=> Coproporphyrinogen III + 4 CO2 (R03197, EC 4.1.1.37). Catalysed by uroporphyrinogen decarboxylase: HQ393_02910.
8. Coproporphyrinogen III => Protoporphyrinogen IX. Coproporphyrinogen III + Oxygen <=> Protoporphyrinogen IX + 2 CO2 + 2 H2O (R03220, EC 1.3.3.3). Catalysed by coproporphyrinogen III oxidase: hemF (HQ393_11145). Alternatively: Coproporphyrinogen III + 2 S-Adenosyl-L-methionine <=> Protoporphyrinogen IX + 2 CO2 + 2 L-Methionine + 2 5'-Deoxyadenosine (R06895, EC 1.3.98.3). Catalysed by oxygen-independent coproporphyrinogen III oxidase: hemN (HQ393_04205).
9. Protoporphyrinogen IX => Protoporphyrin. Protoporphyrinogen IX + 3 Acceptor <=> Protoporphyrin + 3 Reduced acceptor (R12605, EC 1.3.99.-). Catalysed by protoporphyrinogen IX oxidase: hemJ (HQ393_13620).
10. Protoporphyrin => Heme. Protoporphyrin + Fe2+ <=> Heme + 2 H+ (R00310, EC 4.98.1.1). Catalysed by protoporphyrin/coproporphyrin ferrochelatase: HQ393_04415.

Cobalamin biosynthesis, cobyrinate a,c-diamide => cobalamin (module M00122, complete in this genome):
1. Cob(II)yrinate a,c diamide => Adenosyl cobyrinate a,c diamide. 2 ATP + 2 Cob(II)yrinate a,c diamide + [Reduced NADPH---hemoprotein reductase] <=> 2 Triphosphate + 2 Adenosyl cobyrinate a,c diamide + [Oxidized NADPH---hemoprotein reductase] (R12184, EC 2.5.1.17). Catalysed by cob(I)alamin adenosyltransferase: cobO (HQ393_03785).
2. Adenosyl cobyrinate a,c diamide => Adenosyl cobyrinate hexaamide. Adenosyl cobyrinate a,c diamide + 4 L-Glutamine + 4 ATP + 4 H2O <=> Adenosyl cobyrinate hexaamide + 4 L-Glutamate + 4 Orthophosphate + 4 ADP (R05225, EC 6.3.5.10). Catalysed by adenosylcobyric acid synthase: HQ393_02195.
3. Adenosyl cobyrinate hexaamide => Adenosyl cobinamide. ATP + Adenosyl cobyrinate hexaamide + (R)-1-Aminopropan-2-ol <=> ADP + Orthophosphate + Adenosyl cobinamide (R07302, EC 6.3.1.10). Catalysed by cobalamin biosynthesis protein CobC: HQ393_03775; adenosylcobinamide-phosphate synthase: HQ393_03770, HQ393_07975.
4. Adenosyl cobinamide => Adenosyl cobinamide phosphate. Adenosyl cobinamide + ATP <=> Adenosyl cobinamide phosphate + ADP (R05221, EC 2.7.1.156). Catalysed by adenosylcobinamide kinase / adenosylcobinamide-phosphate guanylyltransferase: HQ393_09580. Alternatively: Adenosyl cobinamide + GTP <=> Adenosyl cobinamide phosphate + GDP (R06558, EC 2.7.1.156). Catalysed by adenosylcobinamide kinase / adenosylcobinamide-phosphate guanylyltransferase: HQ393_09580.
* Alternative to steps 3-4: Adenosyl cobyrinate hexaamide => Adenosyl cobinamide phosphate. Adenosyl cobyrinate hexaamide + D-1-Aminopropan-2-ol O-phosphate + ATP <=> Adenosyl cobinamide phosphate + ADP + Orthophosphate (R06529, EC 6.3.1.10). Catalysed by cobalamin biosynthesis protein CobC: HQ393_03775; adenosylcobinamide-phosphate synthase: HQ393_03770, HQ393_07975.
5. Adenosyl cobinamide phosphate => Adenosine-GDP-cobinamide. Adenosyl cobinamide phosphate + GTP <=> Adenosine-GDP-cobinamide + Diphosphate (R05222, EC 2.7.7.62). Catalysed by adenosylcobinamide kinase / adenosylcobinamide-phosphate guanylyltransferase: HQ393_09580.
6. New starting compound: Dimethylbenzimidazole => N1-(5-Phospho-alpha-D-ribosyl)-5,6-dimethylbenzimidazole. Nicotinate D-ribonucleotide + Dimethylbenzimidazole <=> Nicotinate + N1-(5-Phospho-alpha-D-ribosyl)-5,6-dimethylbenzimidazole + H+ (R04148, EC 2.4.2.21). Catalysed by nicotinate-nucleotide--dimethylbenzimidazole phosphoribosyltransferase: cobT (HQ393_11915).
7. N1-(5-Phospho-alpha-D-ribosyl)-5,6-dimethylbenzimidazole => alpha-Ribazole. N1-(5-Phospho-alpha-D-ribosyl)-5,6-dimethylbenzimidazole + H2O <=> alpha-Ribazole + Orthophosphate (R04594, EC 3.1.3.73). Catalysed by alpha-ribazole phosphatase: HQ393_11920.
8. Adenosine-GDP-cobinamide + alpha-Ribazole => Cobamide coenzyme. Cobamide coenzyme + GMP <=> Adenosine-GDP-cobinamide + alpha-Ribazole (R05223, EC 2.7.8.26). Catalysed by adenosylcobinamide-GDP ribazoletransferase: cobS (HQ393_11925).

Pimeloyl-ACP biosynthesis, BioC-BioH pathway, malonyl-ACP => pimeloyl-ACP (module M00572, complete in this genome):
1. Malonyl-[acyl-carrier protein] => Malonyl-[acp] methyl ester. S-Adenosyl-L-methionine + Malonyl-[acyl-carrier protein] <=> S-Adenosyl-L-homocysteine + Malonyl-[acp] methyl ester (R09543, EC 2.1.1.197). Catalysed by malonyl-CoA O-methyltransferase: bioC (HQ393_03565).
2. Malonyl-[acp] methyl ester => 3-Ketoglutaryl-[acp] methyl ester. Malonyl-[acp] methyl ester + Malonyl-[acyl-carrier protein] <=> 3-Ketoglutaryl-[acp] methyl ester + CO2 + Acyl-carrier protein (R10115, EC 2.3.1.179). Catalysed by 3-oxoacyl-[acyl-carrier-protein] synthase II: fabF (HQ393_09750).
3. 3-Ketoglutaryl-[acp] methyl ester => 3-Hydroxyglutaryl-[acp] methyl ester. 3-Ketoglutaryl-[acp] methyl ester + NADPH + H+ <=> 3-Hydroxyglutaryl-[acp] methyl ester + NADP+ (R10116, EC 1.1.1.100). Catalysed by 3-oxoacyl-[acyl-carrier protein] reductase: fabG (HQ393_07525), fabG (HQ393_09760).
4. 3-Hydroxyglutaryl-[acp] methyl ester => Enoylglutaryl-[acp] methyl ester. 3-Hydroxyglutaryl-[acp] methyl ester <=> Enoylglutaryl-[acp] methyl ester + H2O (R10117, EC 4.2.1.59). Catalysed by 3-hydroxyacyl-[acyl-carrier-protein] dehydratase: fabZ (HQ393_06195).
5. Enoylglutaryl-[acp] methyl ester => Glutaryl-[acp] methyl ester. Enoylglutaryl-[acp] methyl ester + NADPH + H+ <=> Glutaryl-[acp] methyl ester + NADP+ (R10118, EC 1.3.1.10). Catalysed by enoyl-[acyl-carrier protein] reductase I: fabI (HQ393_09555), HQ393_16405.
6. Glutaryl-[acp] methyl ester => 3-Ketopimeloyl-[acp] methyl ester. Glutaryl-[acp] methyl ester + Malonyl-[acyl-carrier protein] <=> 3-Ketopimeloyl-[acp] methyl ester + CO2 + Acyl-carrier protein (R10119, EC 2.3.1.179). Catalysed by 3-oxoacyl-[acyl-carrier-protein] synthase II: fabF.
7. 3-Ketopimeloyl-[acp] methyl ester => 3-Hydroxypimeloyl-[acp] methyl ester. 3-Ketopimeloyl-[acp] methyl ester + NADPH + H+ <=> 3-Hydroxypimeloyl-[acp] methyl ester + NADP+ (R10120, EC 1.1.1.100). Catalysed by 3-oxoacyl-[acyl-carrier protein] reductase: fabG.
8. 3-Hydroxypimeloyl-[acp] methyl ester => Enoylpimeloyl-[acp] methyl ester. 3-Hydroxypimeloyl-[acp] methyl ester <=> Enoylpimeloyl-[acp] methyl ester + H2O (R10121, EC 4.2.1.59). Catalysed by 3-hydroxyacyl-[acyl-carrier-protein] dehydratase: fabZ.
9. Enoylpimeloyl-[acp] methyl ester => Pimeloyl-[acyl-carrier protein] methyl ester. Enoylpimeloyl-[acp] methyl ester + NADPH + H+ <=> Pimeloyl-[acyl-carrier protein] methyl ester + NADP+ (R10122, EC 1.3.1.10). Catalysed by enoyl-[acyl-carrier protein] reductase I: fabI, HQ393_16405.
10. Pimeloyl-[acyl-carrier protein] methyl ester => Pimeloyl-[acyl-carrier protein]. Pimeloyl-[acyl-carrier protein] methyl ester + H2O <=> Pimeloyl-[acyl-carrier protein] + Methanol (R09725, EC 3.1.1.85). Catalysed by pimeloyl-[acyl-carrier protein] methyl ester esterase: bioH (HQ393_02190).

Ubiquinone biosynthesis, prokaryotes, chorismate (+ polyprenyl-PP) => ubiquinol (module M00117, complete in this genome):
1. Chorismate <=> 4-Hydroxybenzoate. 4-Hydroxybenzoate + Pyruvate <=> Chorismate (R01302, EC 4.1.3.40). Catalysed by chorismate lyase: HQ393_02825.
2. 4-Hydroxybenzoate + all-trans-Polyprenyl diphosphate => 4-Hydroxy-3-polyprenylbenzoate. all-trans-Polyprenyl diphosphate + 4-Hydroxybenzoate <=> 4-Hydroxy-3-polyprenylbenzoate + Diphosphate (R05000, EC 2.5.1.39). Catalysed by 4-hydroxybenzoate polyprenyltransferase: ubiA (HQ393_02820).
3. 4-Hydroxy-3-polyprenylbenzoate => 2-Polyprenylphenol. 2-Polyprenylphenol + CO2 <=> 4-Hydroxy-3-polyprenylbenzoate (R04985, EC 4.1.1.98). Catalysed by 4-hydroxy-3-polyprenylbenzoate decarboxylase: ubiD (HQ393_02420); flavin prenyltransferase: HQ393_01620.
4. 2-Polyprenylphenol => 2-Polyprenyl-6-hydroxyphenol. 2-Polyprenylphenol + NADPH + H+ + Oxygen <=> 2-Polyprenyl-6-hydroxyphenol + NADP+ + H2O (R08768, EC 1.14.13.240). Catalysed by 2-polyprenylphenol 6-hydroxylase: HQ393_00085.
5. 2-Polyprenyl-6-hydroxyphenol => 2-Polyprenyl-6-methoxyphenol. 2-Polyprenyl-6-hydroxyphenol + S-Adenosyl-L-methionine <=> 2-Polyprenyl-6-methoxyphenol + S-Adenosyl-L-homocysteine (R08769, EC 2.1.1.222). Catalysed by 2-polyprenyl-6-hydroxyphenyl methylase / 3-demethylubiquinone-9 3-methyltransferase: ubiG (HQ393_06825).
6. 2-Polyprenyl-6-methoxyphenol => 2-Methoxy-6-all-trans-polyprenyl-1,4-benzoquinol. 2-Polyprenyl-6-methoxyphenol + Oxygen <=> 2-Methoxy-6-all-trans-polyprenyl-1,4-benzoquinol + H2O (R12658, EC 1.14.13.-). Catalysed by 2-octaprenyl-6-methoxyphenol hydroxylase: HQ393_04080.
7. 2-Methoxy-6-all-trans-polyprenyl-1,4-benzoquinol => 5-Methoxy-2-methyl-3-(all-trans-polyprenyl)benzene-1,4-diol. S-Adenosyl-L-methionine + 2-Methoxy-6-all-trans-polyprenyl-1,4-benzoquinol <=> S-Adenosyl-L-homocysteine + 5-Methoxy-2-methyl-3-(all-trans-polyprenyl)benzene-1,4-diol (R09737, EC 2.1.1.201). Catalysed by demethylmenaquinone methyltransferase / 2-methoxy-6-polyprenyl-1,4-benzoquinol methylase: ubiE (HQ393_16030).
8. 5-Methoxy-2-methyl-3-(all-trans-polyprenyl)benzene-1,4-diol => 3-Demethylubiquinol. 5-Methoxy-2-methyl-3-(all-trans-polyprenyl)benzene-1,4-diol + Reduced acceptor + Oxygen <=> 3-Demethylubiquinol + Acceptor + H2O (R12067, EC 1.14.99.60). Catalysed by 3-demethoxyubiquinol 3-hydroxylase: coq7 (HQ393_01185).
9. 3-Demethylubiquinol => Ubiquinol. S-Adenosyl-L-methionine + 3-Demethylubiquinol <=> S-Adenosyl-L-homocysteine + Ubiquinol (R12657, EC 2.1.1.64). Catalysed by 2-polyprenyl-6-hydroxyphenyl methylase / 3-demethylubiquinone-9 3-methyltransferase: ubiG.

Tetrahydrofolate biosynthesis, GTP => THF (module M00126, complete in this genome):
1. GTP => Formamidopyrimidine nucleoside triphosphate. GTP + H2O <=> Formamidopyrimidine nucleoside triphosphate (R00428, EC 3.5.4.16). Catalysed by GTP cyclohydrolase IA: HQ393_11060; GTP cyclohydrolase IB: HQ393_00250.
2. Formamidopyrimidine nucleoside triphosphate => 2,5-Diaminopyrimidine nucleoside triphosphate. Formamidopyrimidine nucleoside triphosphate + H2O <=> 2,5-Diaminopyrimidine nucleoside triphosphate + Formate (R05046, EC 3.5.4.16). Catalysed by GTP cyclohydrolase IA: HQ393_11060; GTP cyclohydrolase IB: HQ393_00250.
3. 2,5-Diaminopyrimidine nucleoside triphosphate <=> 2,5-Diamino-6-(5'-triphosphoryl-3',4'-trihydroxy-2'-oxopentyl)-amino-4-oxopyrimidine (R05048, EC 3.5.4.16). Catalysed by GTP cyclohydrolase IA: HQ393_11060; GTP cyclohydrolase IB: HQ393_00250.
4. 2,5-Diamino-6-(5'-triphosphoryl-3',4'-trihydroxy-2'-oxopentyl)-amino-4-oxopyrimidine => 7,8-Dihydroneopterin 3'-triphosphate. 7,8-Dihydroneopterin 3'-triphosphate + H2O <=> 2,5-Diamino-6-(5'-triphosphoryl-3',4'-trihydroxy-2'-oxopentyl)-amino-4-oxopyrimidine (R04639, EC 3.5.4.16). Catalysed by GTP cyclohydrolase IA: HQ393_11060; GTP cyclohydrolase IB: HQ393_00250.
5. 7,8-Dihydroneopterin 3'-triphosphate => Dihydroneopterin phosphate. 7,8-Dihydroneopterin 3'-triphosphate + H2O <=> Dihydroneopterin phosphate + Diphosphate (R04638, EC 3.6.1.67). Catalysed by dihydroneopterin triphosphate diphosphatase: nudB (HQ393_06000).
6. Dihydroneopterin phosphate => 7,8-Dihydroneopterin. Reaction R04621. No gene is listed for this step.
* Alternative to steps 5-6: 7,8-Dihydroneopterin 3'-triphosphate => 7,8-Dihydroneopterin. 7,8-Dihydroneopterin 3'-triphosphate + 3 H2O <=> 7,8-Dihydroneopterin + 3 Orthophosphate (R04620, EC 3.1.3.1). Catalysed by alkaline phosphatase: HQ393_00410, HQ393_00415; alkaline phosphatase D: HQ393_15390.
7. 7,8-Dihydroneopterin => 6-(Hydroxymethyl)-7,8-dihydropterin. 7,8-Dihydroneopterin <=> Glycolaldehyde + 6-(Hydroxymethyl)-7,8-dihydropterin (R03504, EC 4.1.2.25). Catalysed by 7,8-dihydroneopterin aldolase/epimerase/oxygenase: HQ393_09050.
8. 6-(Hydroxymethyl)-7,8-dihydropterin => 6-Hydroxymethyl-7,8-dihydropterin diphosphate. ATP + 6-(Hydroxymethyl)-7,8-dihydropterin <=> AMP + 6-Hydroxymethyl-7,8-dihydropterin diphosphate (R03503, EC 2.7.6.3). Catalysed by 2-amino-4-hydroxy-6-hydroxymethyldihydropteridine diphosphokinase: folK (HQ393_09845).
9. From the product of step 7: 6-(Hydroxymethyl)-7,8-dihydropterin => Dihydropteroate. 6-(Hydroxymethyl)-7,8-dihydropterin + 4-Aminobenzoate <=> Dihydropteroate + H2O (R03066, EC 2.5.1.15). Catalysed by dihydropteroate synthase: folP (HQ393_08955).
10. From the product of step 8: 6-Hydroxymethyl-7,8-dihydropterin diphosphate => Dihydropteroate. 6-Hydroxymethyl-7,8-dihydropterin diphosphate + 4-Aminobenzoate <=> Diphosphate + Dihydropteroate (R03067, EC 2.5.1.15). Catalysed by dihydropteroate synthase: folP.
11. Dihydropteroate => Dihydrofolate. ATP + Dihydropteroate + L-Glutamate <=> ADP + Orthophosphate + Dihydrofolate (R02237, EC 6.3.2.12, 6.3.2.17). Catalysed by dihydrofolate synthase / folylpolyglutamate synthase: folC (HQ393_05285).
12. Dihydrofolate <=> Tetrahydrofolate. Tetrahydrofolate + NAD+ <=> Dihydrofolate + NADH + H+ (R00936, EC 1.5.1.3). Catalysed by dihydrofolate reductase: HQ393_03435. Alternatively: Tetrahydrofolate + NADP+ <=> Dihydrofolate + NADPH + H+ (R00939, EC 1.5.1.3). Catalysed by dihydrofolate reductase: HQ393_03435.

Siroheme biosynthesis, glutamyl-tRNA => siroheme (module M00846, complete in this genome):
1. L-Glutamyl-tRNA(Glu) => (S)-4-Amino-5-oxopentanoate. Reaction R04109 (HQ393_11195), as in step 2 of module M00121.
2. (S)-4-Amino-5-oxopentanoate => 5-Aminolevulinate. Reaction R02272 (hemL), as in step 3 of module M00121.
3. 5-Aminolevulinate => Porphobilinogen. Reaction R00036 (hemB), as in step 4 of module M00121.
4. Porphobilinogen => Hydroxymethylbilane. Reaction R00084 (hemC), as in step 5 of module M00121.
5. Hydroxymethylbilane => Uroporphyrinogen III. Reaction R03165 (HQ393_13825), as in step 6 of module M00121.
6. Uroporphyrinogen III => Precorrin 2. 2 S-Adenosyl-L-methionine + Uroporphyrinogen III <=> 2 S-Adenosyl-L-homocysteine + Precorrin 2 (R03194, EC 2.1.1.107). Catalysed by uroporphyrin-III C-methyltransferase / precorrin-2 dehydrogenase / sirohydrochlorin ferrochelatase: cobA (HQ393_09485); uroporphyrin-III C-methyltransferase: HQ393_13820.
7. Precorrin 2 => Sirohydrochlorin. Precorrin 2 + NAD+ <=> Sirohydrochlorin + NADH + H+ (R03947, EC 1.3.1.76). Catalysed by uroporphyrin-III C-methyltransferase / precorrin-2 dehydrogenase / sirohydrochlorin ferrochelatase: cobA.
8. Sirohydrochlorin => Siroheme. Siroheme + 2 H+ <=> Fe2+ + Sirohydrochlorin (R02864, EC 4.99.1.4). Catalysed by uroporphyrin-III C-methyltransferase / precorrin-2 dehydrogenase / sirohydrochlorin ferrochelatase: cobA.

Ubiquinone biosynthesis, O2-independent, prokaryotes, chorismate (+ polyprenyl-PP) => ubiquinol (module M00989, complete in this genome):
1. Chorismate <=> 4-Hydroxybenzoate. Reaction R01302 (HQ393_02825), as in step 1 of module M00117.
2. 4-Hydroxybenzoate + all-trans-Polyprenyl diphosphate => 4-Hydroxy-3-polyprenylbenzoate. Reaction R05000 (ubiA), as in step 2 of module M00117.
3. 4-Hydroxy-3-polyprenylbenzoate => 2-Polyprenylphenol. Reaction R04985 (ubiD, HQ393_01620), as in step 3 of module M00117.
4. 2-Polyprenylphenol => 2-Polyprenyl-6-hydroxyphenol. 2-Polyprenylphenol + Prephenate + Acceptor <=> 2-Polyprenyl-6-hydroxyphenol + Phenylpyruvate + CO2 + Reduced acceptor (R13439, EC 1.97.1.15). Catalysed by 2-(all-trans-polyprenyl)phenol 6-hydroxylase (prephenate) UbiU: HQ393_14445; 2-(all-trans-polyprenyl)phenol 6-hydroxylase (prephenate) UbiV: HQ393_14440.
5. 2-Polyprenyl-6-hydroxyphenol => 2-Polyprenyl-6-methoxyphenol. Reaction R08769 (ubiG), as in step 5 of module M00117.
6. 2-Polyprenyl-6-methoxyphenol => 2-Methoxy-6-all-trans-polyprenyl-1,4-benzoquinol. 2-Polyprenyl-6-methoxyphenol + Prephenate + Acceptor <=> 2-Methoxy-6-all-trans-polyprenyl-1,4-benzoquinol + Phenylpyruvate + CO2 + Reduced acceptor (R13440, EC 1.97.1.15). Catalysed by 2-(all-trans-polyprenyl)phenol 6-hydroxylase (prephenate) UbiU: HQ393_14445; 2-(all-trans-polyprenyl)phenol 6-hydroxylase (prephenate) UbiV: HQ393_14440.
7. 2-Methoxy-6-all-trans-polyprenyl-1,4-benzoquinol => 5-Methoxy-2-methyl-3-(all-trans-polyprenyl)benzene-1,4-diol. Reaction R09737 (ubiE), as in step 7 of module M00117.
8. 5-Methoxy-2-methyl-3-(all-trans-polyprenyl)benzene-1,4-diol => 3-Demethylubiquinol. 5-Methoxy-2-methyl-3-(all-trans-polyprenyl)benzene-1,4-diol + Prephenate + Acceptor <=> 3-Demethylubiquinol + Phenylpyruvate + CO2 + Reduced acceptor (R13441, EC 1.97.1.15). Catalysed by 2-(all-trans-polyprenyl)phenol 6-hydroxylase (prephenate) UbiU: HQ393_14445; 2-(all-trans-polyprenyl)phenol 6-hydroxylase (prephenate) UbiV: HQ393_14440.
9. 3-Demethylubiquinol => Ubiquinol. Reaction R12657 (ubiG), as in step 9 of module M00117.

Pyrimidine ribonucleotide biosynthesis, UMP => UDP/UTP,CDP/CTP (module M00052, complete in this genome):
1. UMP <=> UDP. ATP + UMP <=> ADP + UDP (R00158, EC 2.7.4.22). Catalysed by uridylate kinase: HQ393_06240.
2. UDP <=> UTP. ATP + UDP <=> ADP + UTP (R00156, EC 2.7.4.6). Catalysed by nucleoside-diphosphate kinase: ndk (HQ393_06425).
3. UTP => CTP. ATP + UTP + Ammonia <=> ADP + Orthophosphate + CTP (R00571, EC 6.3.4.2). Catalysed by CTP synthase: HQ393_03985. Alternatively: ATP + UTP + L-Glutamine + H2O <=> ADP + Orthophosphate + CTP + L-Glutamate (R00573, EC 6.3.4.2). Catalysed by CTP synthase: HQ393_03985.
4. CTP <=> CDP. ATP + CDP <=> ADP + CTP (R00570, EC 2.7.4.6). Catalysed by nucleoside-diphosphate kinase: ndk.

NAD biosynthesis, aspartate => quinolinate => NAD (module M00115, complete in this genome):
1. L-Aspartate => Iminoaspartate. L-Aspartate + Oxygen <=> Iminoaspartate + Hydrogen peroxide (R00481, EC 1.4.3.16). Catalysed by L-aspartate oxidase: nadB (HQ393_06660).
2. Iminoaspartate => Quinolinate. Quinolinate + 2 H2O + Orthophosphate <=> Iminoaspartate + Glycerone phosphate (R04292, EC 2.5.1.72). Catalysed by quinolinate synthase: nadA (HQ393_10335).
3. Quinolinate => Nicotinate D-ribonucleotide. Nicotinate D-ribonucleotide + Diphosphate + CO2 <=> Quinolinate + 5-Phospho-alpha-D-ribose 1-diphosphate (R03348, EC 2.4.2.19). Catalysed by nicotinate-nucleotide pyrophosphorylase (carboxylating): HQ393_13730.
4. Nicotinate D-ribonucleotide => Deamino-NAD+. ATP + Nicotinate D-ribonucleotide <=> Diphosphate + Deamino-NAD+ (R03005, EC 2.7.7.18). Catalysed by nicotinate-nucleotide adenylyltransferase: nadD (HQ393_15300).
5. Deamino-NAD+ => NAD+. ATP + Deamino-NAD+ + L-Glutamine + H2O <=> AMP + Diphosphate + NAD+ + L-Glutamate (R00257, EC 6.3.5.1). Catalysed by NAD+ synthase (glutamine-hydrolysing): HQ393_16470.

Coenzyme A biosynthesis, pantothenate => CoA (module M00120, complete in this genome):
1. Pantothenate => D-4'-Phosphopantothenate. ATP + Pantothenate <=> ADP + D-4'-Phosphopantothenate (R03018, EC 2.7.1.33). Catalysed by type III pantothenate kinase: HQ393_00570.
2. D-4'-Phosphopantothenate => (R)-4'-Phosphopantothenoyl-L-cysteine. CTP + D-4'-Phosphopantothenate + L-Cysteine <=> CMP + Diphosphate + (R)-4'-Phosphopantothenoyl-L-cysteine (R04231, EC 6.3.2.5). Catalysed by phosphopantothenoylcysteine decarboxylase / phosphopantothenate---cysteine ligase: coaBC (HQ393_02575).
3. (R)-4'-Phosphopantothenoyl-L-cysteine => Pantetheine 4'-phosphate. (R)-4'-Phosphopantothenoyl-L-cysteine <=> Pantetheine 4'-phosphate + CO2 (R03269, EC 4.1.1.36). Catalysed by phosphopantothenoylcysteine decarboxylase / phosphopantothenate---cysteine ligase: coaBC.
4. Pantetheine 4'-phosphate => Dephospho-CoA. ATP + Pantetheine 4'-phosphate <=> Diphosphate + Dephospho-CoA (R03035, EC 2.7.7.3). Catalysed by pantetheine-phosphate adenylyltransferase: coaD (HQ393_00990).
5. Dephospho-CoA => CoA. ATP + Dephospho-CoA <=> ADP + CoA (R00130, EC 2.7.1.24). Catalysed by dephospho-CoA kinase: HQ393_10780.

Biotin biosynthesis, pimeloyl-ACP/CoA => biotin (module M00123, complete in this genome):
1. Pimeloyl-[acyl-carrier protein] => 8-Amino-7-oxononanoate. Pimeloyl-[acyl-carrier protein] + L-Alanine <=> 8-Amino-7-oxononanoate + Acyl-carrier protein + CO2 (R10124, EC 2.3.1.47). Catalysed by 8-amino-7-oxononanoate synthase: bioF (HQ393_02180).
2. New starting compound: Pimeloyl-CoA => 8-Amino-7-oxononanoate. Pimeloyl-CoA + L-Alanine <=> 8-Amino-7-oxononanoate + CoA + CO2 (R03210, EC 2.3.1.47). Catalysed by 8-amino-7-oxononanoate synthase: bioF.
3. 8-Amino-7-oxononanoate => 7,8-Diaminononanoate. S-Adenosyl-L-methionine + 8-Amino-7-oxononanoate <=> S-Adenosyl-4-methylthio-2-oxobutanoate + 7,8-Diaminononanoate (R03231, EC 2.6.1.62). Catalysed by adenosylmethionine---8-amino-7-oxononanoate aminotransferase: HQ393_05835.
